Histidine metabolism in Achromobacter xylosoxidans
Subsystem of Achromobacter xylosoxidans GCA_022488515.1 (cristalzucsd/Achromobacter_xylosoxidans), a genome-scale metabolic model of Achromobacter xylosoxidans. It holds 14 reactions and 18 genes.
The model file names no subsystems; reactions are grouped by the subsystem or pathway that their identifiers have in BiGG, VMH, KEGG or MetaCyc, so a group may be only a fragment of its pathway.

1. Phosphoribosylpyrophosphate synthetase (PRPPS), EC 2.7.6.1
   Alpha-D-Ribose 5-phosphate + ATP ⇌ H+ + 5-Phospho-alpha-D-ribose 1-diphosphate + AMP  (cytoplasm)
   Genes: G_MCH4575769__46__1 [MCH4575769.1]

2. ATP phosphoribosyltransferase (ATPPRT), EC 2.4.2.17
   ATP + 5-Phospho-alpha-D-ribose 1-diphosphate → 1-(5-Phosphoribosyl)-ATP + Diphosphate  (cytoplasm)
   Genes: G_MCH4576329__46__1 [MCH4576329.1] and G_MCH4575696__46__1 [MCH4575696.1]

3. Phosphoribosyl-ATP pyrophosphatase (PRATPP), EC 3.6.1.31
   1-(5-Phosphoribosyl)-ATP + H2O → 1-(5-Phosphoribosyl)-AMP + H+ + Diphosphate  (cytoplasm)
   Genes: G_MCH4576321__46__1 [MCH4576321.1]

4. Phosphoribosyl-AMP cyclohydrolase (PRAMPC), EC 3.5.4.19
   1-(5-Phosphoribosyl)-AMP + H2O → 1-(5-Phosphoribosyl)-5-[(5-phosphoribosylamino)methylideneamino]imidazole-4-carboxamide  (cytoplasm)
   Genes: G_MCH4576322__46__1 [MCH4576322.1]

5. 1-(5-phosphoribosyl)-5-[(5-phosphoribosylamino)methylideneamino)imidazole-4-carboxamide isomerase (PRMICI), EC 5.3.1.16
   1-(5-Phosphoribosyl)-5-[(5-phosphoribosylamino)methylideneamino]imidazole-4-carboxamide ⇌ 5-[(5-phospho-1-deoxyribulos-1-ylamino)methylideneamino]-1-(5-phosphoribosyl)imidazole-4-carboxamide  (cytoplasm)
   Genes: G_MCH4576324__46__1 [MCH4576324.1]

6. Imidazole-glycerol-3-phosphate synthase (IG3PS), EC 4.1.3.-, 2.4.2.-
   L-Glutamine + 5-[(5-phospho-1-deoxyribulos-1-ylamino)methylideneamino]-1-(5-phosphoribosyl)imidazole-4-carboxamide → H+ + 5-Amino-1-(5-Phospho-D-ribosyl)imidazole-4-carboxamide + D-erythro-1-(Imidazol-4-yl)glycerol 3-phosphate + L-Glutamate  (cytoplasm)
   Genes: G_MCH4576325__46__1 [MCH4576325.1] and G_MCH4576323__46__1 [MCH4576323.1]

7. Imidazoleglycerol-phosphate dehydratase (IGPDH), EC 4.2.1.19
   D-erythro-1-(Imidazol-4-yl)glycerol 3-phosphate → 3-(Imidazol-4-yl)-2-oxopropyl phosphate + H2O  (cytoplasm)
   Genes: G_MCH4576326__46__1 [MCH4576326.1]

8. Histidinol-phosphate transaminase (HSTPT), EC 2.6.1.9
   L-Glutamate + 3-(Imidazol-4-yl)-2-oxopropyl phosphate → 2-Oxoglutarate + L-Histidinol phosphate  (cytoplasm)
   Genes: G_MCH4576327__46__1 [MCH4576327.1] or G_MCH4574733__46__1 [MCH4574733.1]

9. Histidinol-phosphatase (HISTP), EC 3.1.3.15
   L-Histidinol phosphate + H2O → Phosphate + L-Histidinol  (cytoplasm)
   Genes: G_MCH4576851__46__1 [MCH4576851.1] or G_MCH4575226__46__1 [MCH4575226.1]

10. Histidinol dehydrogenase (HISTD), EC 1.1.1.23
   2 Nicotinamide adenine dinucleotide + H2O + L-Histidinol → 3 H+ + L-Histidine + 2 Nicotinamide adenine dinucleotide - reduced  (cytoplasm)
   Genes: G_MCH4576328__46__1 [MCH4576328.1]

11. Histidase r (HISDr), EC 4.3.1.3
   L-Histidine → Ammonium + Urocanate  (cytoplasm)
   Genes: G_MCH4571663__46__1 [MCH4571663.1]

12. Urocanase (URCN), EC 4.2.1.49
   H2O + Urocanate → 4-Imidazolone-5-propanoate  (cytoplasm)
   Genes: G_MCH4571661__46__1 [MCH4571661.1]

13. 4 Imidazolone 5 propanoate propionase (4IZ5PPH)
   H2O + 4-Imidazolone-5-propanoate → N-Formimino-L-glutamate  (cytoplasm)
   Genes: G_MCH4571664__46__1 [MCH4571664.1]

14. N Formimino L glutamate formiminohydrolase (NFLGLNH)
   H2O + N-Formimino-L-glutamate → L-Glutamate + Formamide  (cytoplasm)
   Genes: G_MCH4575909__46__1 [MCH4575909.1]

Genes: G_MCH4576329__46__1, G_MCH4575696__46__1, G_MCH4576328__46__1, G_MCH4576326__46__1, G_MCH4575769__46__1, G_MCH4576321__46__1, G_MCH4576322__46__1, G_MCH4576327__46__1, G_MCH4574733__46__1, G_MCH4576851__46__1, G_MCH4575226__46__1, G_MCH4571664__46__1, G_MCH4576325__46__1, G_MCH4576323__46__1, G_MCH4576324__46__1, G_MCH4571663__46__1, G_MCH4575909__46__1, G_MCH4571661__46__1